One subsystem of Diaphorobacter-nitroreducens (paromita98/RECONSTRUCTION-OF-GENOME-SCALE-METABOLIC-MODEL), a genome-scale metabolic model of Diaphorobacter nitroreducens: 6 reactions and 3 genes.

1. 4-Coumarate:CoA ligase (AMP-forming), EC 6.2.1.12
   ATP + CoA + 4-Coumarate => PPi + H+ + AMP + 4-Coumaroyl-CoA  (cytosol)
   KEGG R01616; MetaNetX MNXR94998

2. Caffeate:CoA ligase (AMP-forming), EC 6.2.1.12
   ATP + CoA + Caffeate => PPi + H+ + AMP + Caffeoyl-CoA  (cytosol)
   KEGG R01943; MetaNetX MNXR96446

3. Ferulate:CoA ligase (AMP-forming), EC 6.2.1.34
   ATP + CoA + Ferulate => PPi + H+ + AMP + Feruloyl-CoA  (cytosol)
   Genes: NZ_CP016278_1_2143657_2142227 or NZ_CP016278_1_2519788_2518409 or NZ_CP016278_1_3089015_3087606
   KEGG R02194; MetaNetX MNXR99582

4. Sinapate:CoA ligase (AMP-forming), EC 6.2.1.12
   ATP + CoA + Sinapate => PPi + H+ + AMP + Sinapoyl-CoA  (cytosol)
   KEGG R02221; MetaNetX MNXR107386

5. trans-Cinnamate:CoA ligase (AMP-forming), EC 6.2.1.12
   ATP + CoA + (E)-Cinnamate => PPi + H+ + AMP + Cinnamoyl-CoA  (cytosol)
   KEGG R02255; MetaNetX MNXR107411

6. 4-coumarate:CoA ligase (AMP-forming), EC 6.2.1.12
   ATP + CoA + 5-Hydroxyferulate => PPi + AMP + 5-Hydroxyferuloyl-CoA  (cytosol)
   KEGG R06583; MetaNetX MNXR110369

Subsystem: hydroxycinnamate sugar acid ester biosynthesis